Pyrimidine metabolism in Francisella tularensis subsp. tularensis (strain NE061598)
Subsystem of Path2Models BMID000000142443, a genome-scale metabolic model of Francisella tularensis subsp. tularensis (strain NE061598). It holds 60 reactions and 38 genes.
The model assigns no subsystems; reactions are grouped by the KEGG pathway of their KEGG reaction, so a group may be only a fragment of its pathway. Arrows are two-way because the pipeline did not curate directions.

reaction | equation | compartment | EC | gene rule | PMID
MNXR56029_i: ATP:UMP phosphotransferase | UDP + ADP ⇌ ATP + UMP(2-) | intracellular | 2.7.4.14, 2.7.4.22, 2.7.4.25, 2.7.4.4 | NE061598_01765 or NE061598_03170 | -
MNXR56037_i: UMP:diphosphate phospho-alpha-D-ribosyltransferase | uracil + 5-phosphoribosyl diphosphate ⇌ diphosphate(3-) + UMP(2-) | intracellular | 2.4.2.9 | NE061598_04080 | -
MNXR55810_i: Orotidine-5'-phosphate:diphosphate phospho-alpha-D-ribosyl-transferase | orotate + 5-phosphoribosyl diphosphate ⇌ diphosphate(3-) + orotidine 5'-phosphate(3-) | intracellular | 2.4.2.10 | NE061598_02435 | -
MNXR3967_i: orotidine-5'-phosphate carboxy-lyase (UMP-forming) | H(+) + orotidine 5'-phosphate(3-) ⇌ CO(2) + UMP(2-) | intracellular | 4.1.1.23 | NE061598_09280 | -
MNXR5306_i: ATP:uridine 5'-phosphotransferase | H(+) + ADP + UMP(2-) ⇌ uridine + ATP | intracellular | 2.7.1.48 | NE061598_04005 | -
MNXR59210_i: UTP:uridine 5'-phosphotransferase | 2 H(+) + UDP + UMP(2-) ⇌ UTP (3-) + uridine | intracellular | 2.7.1.48 | NE061598_04005 | -
MNXR56043_i: GTP:uridine 5'-phosphotransferase | H(+) + uridine + GTP ⇌ H(+) + GDP(2-) + UMP(2-) | intracellular | 2.7.1.48 | NE061598_04005 | -
MNXR55181_i: GTP:cytidine 5'-phosphotransferase | H(+) + cytidine + GTP ⇌ H(+) + GDP(2-) + CMP | intracellular | 2.7.1.-, 2.7.1.48 | NE061598_04005 | -
MNXR56044_i: ITP:uridine 5'-phosphotransferase | 2 H(+) + UMP(2-) + IDP ⇌ uridine + ITP(3-) | intracellular | 2.7.1.48 | NE061598_04005 | -
MNXR59209_i: ITP:cytidine 5'-phosphotransferase | 2 H(+) + CMP + IDP ⇌ cytidine + ITP(3-) | intracellular | 2.7.1.48 | NE061598_04005 | -
MNXR1376_i: ATP:cytidine 5'-phosphotransferase | H(+) + CMP + ADP ⇌ ATP + cytidine | intracellular | 2.7.1.-, 2.7.1.48, 2.7.1.76 | NE061598_04005 | -
MNXR59163_i: UTP:cytidine 5'-phosphotransferase | 2 H(+) + UDP + CMP ⇌ UTP (3-) + cytidine | intracellular | 2.7.1.48 | NE061598_04005 | -
MNXR59265_i: dATP:cytidine 5'-phosphotransferase | H(+) + CMP + dADP ⇌ dATP + cytidine | intracellular | 2.7.1.48 | NE061598_04005 | -
MNXR59318_i: dGTP:cytidine 5'-phosphotransferase | 2 H(+) + CMP + dGDP ⇌ cytidine + dGTP(3-) | intracellular | 2.7.1.48 | NE061598_04005 | -
MNXR59319_i: dTTP:cytidine 5'-phosphotransferase | 2 H(+) + dTDP + CMP ⇌ cytidine + dTTP(3-) | intracellular | 2.7.1.48 | NE061598_04005 | -
MNXR59359_i: dCTP:cytidine 5'-phosphotransferase | 2 H(+) + CMP + dCDP ⇌ cytidine + dCTP(3-) | intracellular | 2.7.1.48 | NE061598_04005 | -
MNXR59360_i: dUTP:cytidine 5'-phosphotransferase | 2 H(+) + CMP + dUDP ⇌ cytidine + dUTP(3-) | intracellular | 2.7.1.48 | NE061598_04005 | -
MNXR1374_i: Cytidine aminohydrolase | H(+) + H2O + cytidine ⇌ NH4(+) + uridine | intracellular | 3.5.4.5 | NE061598_09800 | -
MNXR1476_i: CTP aminohydrolase | H(+) + H2O + CTP(3-) ⇌ UTP (3-) + NH4(+) | intracellular | 3.5.4.13 | NE061598_05695 | -
MNXR1317_i: UTP:ammonia ligase (ADP-forming) | 2 H(+) + CTP(3-) + ADP + phosphate ⇌ UTP (3-) + NH4(+) + ATP | intracellular | 6.3.4.2 | NE061598_01995 | -
MNXR1475_i: dCTP aminohydrolase | H(+) + H2O + dCTP(3-) ⇌ NH4(+) + dUTP(3-) | intracellular | 3.5.4.13, 3.5.4.14 | NE061598_05695 | -
MNXR59355_i: dUTP:uridine 5'-phosphotransferase | 2 H(+) + dUDP + UMP(2-) ⇌ uridine + dUTP(3-) | intracellular | 2.7.1.48 | NE061598_04005 | -
MNXR1816_i: dUTP nucleotidohydrolase | H2O + dUTP(3-) ⇌ H(+) + diphosphate(3-) + dUMP | intracellular | 3.6.1.19, 3.6.1.23 | NE061598_01785 or NE061598_08755 | -
MNXR56041_i: ATP:dUMP phosphotransferase | dUDP + ADP ⇌ dUMP + ATP | intracellular | 2.7.4.14, 2.7.4.22, 2.7.4.25, 2.7.4.4, 2.7.4.9, 2.7.4.- | NE061598_00660 | -
MNXR1812_i: ATP:deoxyuridine 5'-phosphotransferase | H(+) + dUMP + ADP ⇌ ATP + 2'-deoxyuridine | intracellular | 2.7.1.21, 2.7.1.76 | NE061598_03550 | -
MNXR1478_i: Deoxycytidine aminohydrolase | H(+) + H2O + 2'-deoxycytidine ⇌ NH4(+) + 2'-deoxyuridine | intracellular | 3.5.4.14, 3.5.4.5 | NE061598_09800 | -
MNXR1813_i: deoxyuridine:orthophosphate 2-deoxy-D-ribosyltransferase | 2'-deoxyuridine + phosphate ⇌ uracil + 2-deoxy-alpha-D-ribose 1-phosphate(2-) | intracellular | 2.4.2.1, 2.4.2.2, 2.4.2.23, 2.4.2.4 | NE061598_04400 | -
MNXR4548_i: Uridine:phosphate alpha-D-ribosyltransferase | uridine + phosphate ⇌ uracil + alpha-D-ribose 1-phosphate(2-) | intracellular | 2.4.2.2, 2.4.2.3 | NE061598_09795 | -
MNXR5095_i: 5,10-Methylenetetrahydrofolate:dUMP C-methyltransferase | (6R)-5,10-methylenetetrahydrofolate + dUMP ⇌ dTMP + dihydrofolate(2-) | intracellular | 2.1.1.45 | NE061598_07115 | -
MNXR55303_i: ATP:dTMP phosphotransferase | dTDP + ADP ⇌ dTMP + ATP | intracellular | 2.7.4.12, 2.7.4.9 | NE061598_00660 | -
MNXR5091_i: ATP:thymidine 5'-phosphotransferase | H(+) + dTMP + ADP ⇌ ATP + thymidine | intracellular | 2.7.1.21 | NE061598_03550 | -
MNXR59158_i: UTP:RNA uridylyltransferase | diphosphate(3-) + A 3'-phosphopolynucleotide ⇌ UTP (3-) + A 3'-phosphopolynucleotide | intracellular | 2.7.7.48, 2.7.7.52, 2.7.7.6 | NE061598_00825 or NE061598_00830 or NE061598_01940 or NE061598_04010 or NE061598_08040 | -
MNXR59153_i: polyribonucleotide:phosphate uridylyltransferase | UDP + A 3'-phosphopolynucleotide ⇌ A 3'-phosphopolynucleotide + phosphate | intracellular | 2.7.7.8 | NE061598_03990 | -
MNXR59157_i: CTP:RNA cytidylyltransferase (DNA-directed) | A 3'-phosphopolynucleotide + CTP(3-) ⇌ diphosphate(3-) + A 3'-phosphopolynucleotide | intracellular | 2.7.7.48, 2.7.7.6 | NE061598_00825 or NE061598_00830 or NE061598_01940 or NE061598_04010 or NE061598_08040 | -
MNXR59155_i: polyribonucleotide:phosphate cytidylyltransferase | CDP + A 3'-phosphopolynucleotide ⇌ A 3'-phosphopolynucleotide + phosphate | intracellular | 2.7.7.8 | NE061598_03990 | -
MNXR14584_i: Deoxycytidine triphosphate:DNA deoxynucleotidyltransferase (DNA-directed) | diphosphate(3-) + DNA ⇌ dCTP(3-) + DNA | intracellular | 2.7.7.7 | NE061598_00010 or NE061598_00630 or NE061598_01080 or NE061598_01115 or NE061598_01680 or NE061598_02240 or NE061598_02570 or NE061598_03105 | -
MNXR59354_i: dCTP:uridine 5'-phosphotransferase | 2 H(+) + dCDP + UMP(2-) ⇌ uridine + dCTP(3-) | intracellular | 2.7.1.48 | NE061598_04005 | -
MNXR55764_i: ATP:dCDP phosphotransferase | H(+) + ATP + dCDP ⇌ dCTP(3-) + ADP | intracellular | 2.7.4.6 | NE061598_02000 | -
MNXR59266_i: dATP:uridine 5'-phosphotransferase | H(+) + dADP + UMP(2-) ⇌ dATP + uridine | intracellular | 2.7.1.48 | NE061598_04005 | -
MNXR59295_i: dGTP:uridine 5'-phosphotransferase | 2 H(+) + dGDP + UMP(2-) ⇌ uridine + dGTP(3-) | intracellular | 2.7.1.48 | NE061598_04005 | -
MNXR59320_i: dTTP:uridine 5'-phosphotransferase | 2 H(+) + dTDP + UMP(2-) ⇌ uridine + dTTP(3-) | intracellular | 2.7.1.48 | NE061598_04005 | -
MNXR14585_i: deoxythymidine triphosphate:DNA deoxynucleotidyltransferase (DNA-directed) | diphosphate(3-) + DNA ⇌ dTTP(3-) + DNA | intracellular | 2.7.7.7 | NE061598_00010 or NE061598_00630 or NE061598_01080 or NE061598_01115 or NE061598_01680 or NE061598_02240 or NE061598_02570 or NE061598_03105 | -
MNXR55761_i: ATP:dTDP phosphotransferase | H(+) + dTDP + ATP ⇌ dTTP(3-) + ADP | intracellular | 2.7.4.6 | NE061598_02000 | -
MNXR3903_i: Uridine triphosphate pyrophosphohydrolase | H(+) + diphosphate(3-) + UMP(2-) ⇌ UTP (3-) + H2O | intracellular | 3.1.3.31, 3.1.4.1, 3.6.1.19, 3.6.1.23, 3.6.1.8, 3.6.1.9 | NE061598_08755 | -
MNXR55759_i: ATP:UDP phosphotransferase | H(+) + UDP + ATP ⇌ UTP (3-) + ADP | intracellular | 2.7.4.6 | NE061598_02000 | -
MNXR32700_i: UTP:L-glutamine amido-ligase (ADP-forming) | 2 H(+) + CTP(3-) + ADP + L-glutamate + phosphate ⇌ UTP (3-) + H2O + ATP + L-glutamine zwitterion | intracellular | 6.3.4.2 | NE061598_01995 | -
MNXR33037_i: hydrogen-carbonate:L-glutamine amido-ligase (ADP-forming, carbamate-phosphorylating) | H2O + 2 ATP + L-glutamine zwitterion + bicarbonate ⇌ 2 H(+) + carbamoyl phosphate(2-) + 2 ADP + L-glutamate + phosphate | intracellular | 6.3.5.5 | NE061598_09365 or NE061598_09370 | -
MNXR856_i: carbamoyl-phosphate:L-aspartate carbamoyltransferase | H(+) + N-carbamoyl-L-aspartate(2-) + phosphate ⇌ carbamoyl phosphate(2-) + L-aspartate(1-) | intracellular | 2.1.3.2 | NE061598_09375 | -
MNXR55763_i: ATP:dUDP phosphotransferase | H(+) + ATP + dUDP ⇌ dUTP(3-) + ADP | intracellular | 2.7.4.6 | NE061598_02000 | -
MNXR9364_i: (S)-dihydroorotate:fumarate oxidoreductase | orotate + succinate(2-) ⇌ (S)-dihydroorotate + fumarate(2-) | intracellular | 1.3.98.1 | NE061598_09275 | -
MNXR1576_i: (S)-dihydroorotate amidohydrolase | H2O + (S)-dihydroorotate ⇌ H(+) + N-carbamoyl-L-aspartate(2-) | intracellular | 3.5.2.3 | NE061598_09345 | -
MNXR59294_i: (S)-dihydroorotate:quinone oxidoreductase | orotate + a quinol ⇌ a quinone + (S)-dihydroorotate | intracellular | 1.3.5.2 | NE061598_09275 | -
MNXR5700_i: (S)-dihydroorotate:NAD+ oxidoreductase | H(+) + NADH(2-) + orotate ⇌ (S)-dihydroorotate + NAD(+) | intracellular | 1.3.1.14, 1.3.3.2, 1.3.99.11 | NE061598_09275 | -
MNXR55760_i: ATP:CDP phosphotransferase | H(+) + CDP + ATP ⇌ CTP(3-) + ADP | intracellular | 2.7.4.3, 2.7.4.6 | NE061598_02000 | -
MNXR55182_i: ATP:CMP phosphotransferase | CDP + ADP ⇌ ATP + CMP | intracellular | 2.7.4.14, 2.7.4.25, 2.7.4.3 | NE061598_03170 | -
MNXR55892_i: 2'-Deoxyuridine 5'-diphosphate:oxidized-thioredoxin 2'-oxidoreductase | thioredoxin + UDP ⇌ thioredoxin disulfide + H2O + dUDP | intracellular | 1.17.4.1 | NE061598_03025 | -
MNXR5117_i: NADPH:oxidized-thioredoxin oxidoreductase | H(+) + thioredoxin disulfide + NADPH ⇌ thioredoxin + NADP(+) | intracellular | 1.6.4.5, 1.8.1.9 | NE061598_02725 | -
MNXR55890_i: 2'-Deoxycytidine diphosphate:oxidized-thioredoxin 2'-oxidoreductase | thioredoxin + CDP ⇌ thioredoxin disulfide + H2O + dCDP | intracellular | 1.17.4.1 | NE061598_03025 | -
MNXR55188_i: ATP:dCMP phosphotransferase | dCDP + ADP ⇌ dCMP(2-) + ATP | intracellular | 2.7.4.14, 2.7.4.25, 2.7.4.- | NE061598_03170 | -
MNXR55753_i: dCDP nucleotidohydrolase | H2O + dCDP ⇌ H(+) + dCMP(2-) + phosphate | intracellular | 3.6.1.12, 3.6.1.15, 3.6.1.19, 3.6.1.6, 3.6.1.9 | NE061598_03170 | -